Pathway: Carbon fixation in photosynthetic organisms - Thermosynechococcus sp. CL-1
KEGG pathway thec00710
Organism: Thermosynechococcus sp. CL-1 (Prokaryotes > Bacteria > Cyanobacteriota > Thermosynechococcus)
The steps and any description are KEGG's general ones. This genome's genes are matched to them by orthology.
Only part of this genome's gene assignments is listed here.
Class: Metabolism > Energy metabolism

Reductive pentose phosphate cycle (Calvin cycle) (module M00165, partly present):
(1) CO2 + D-Ribulose 1,5-bisphosphate => 3-Phospho-D-glycerate. D-Ribulose 1,5-bisphosphate + CO2 + H2O <=> 2 3-Phospho-D-glycerate (R00024, EC 4.1.1.39). Catalysed by ribulose-bisphosphate carboxylase small chain: FFX45_07925.
(2) 3-Phospho-D-glycerate => 3-Phospho-D-glyceroyl phosphate. ATP + 3-Phospho-D-glycerate <=> ADP + 3-Phospho-D-glyceroyl phosphate (R01512, EC 2.7.2.3). Catalysed by phosphoglycerate kinase: FFX45_04760.
(3) 3-Phospho-D-glyceroyl phosphate => D-Glyceraldehyde 3-phosphate. D-Glyceraldehyde 3-phosphate + Orthophosphate + NAD+ <=> 3-Phospho-D-glyceroyl phosphate + NADH + H+ (R01061, EC 1.2.1.12). Catalysed by glyceraldehyde 3-phosphate dehydrogenase (phosphorylating): gap (FFX45_06255).
(4) D-Glyceraldehyde 3-phosphate <=> Glycerone phosphate (R01015, EC 5.3.1.1). Catalysed by triosephosphate isomerase (TIM): FFX45_01370.
(5) D-Glyceraldehyde 3-phosphate + Glycerone phosphate => D-Fructose 1,6-bisphosphate. D-Fructose 1,6-bisphosphate <=> Glycerone phosphate + D-Glyceraldehyde 3-phosphate (R01068, EC 4.1.2.13). Catalysed by fructose-bisphosphate aldolase, class II: fba (FFX45_11075).
(6) D-Fructose 1,6-bisphosphate => D-Fructose 6-phosphate. D-Fructose 1,6-bisphosphate + H2O <=> D-Fructose 6-phosphate + Orthophosphate (R00762, EC 3.1.3.11). Catalysed by fructose-1,6-bisphosphatase I: FFX45_00830; fructose-1,6-bisphosphatase II / sedoheptulose-1,7-bisphosphatase: glpX (FFX45_10680).
(7) D-Fructose 6-phosphate + D-Glyceraldehyde 3-phosphate <=> D-Erythrose 4-phosphate + D-Xylulose 5-phosphate (R01067, EC 2.2.1.1). Catalysed by transketolase: tkt (FFX45_06025).
(8) D-Erythrose 4-phosphate + Glycerone phosphate => Sedoheptulose 1,7-bisphosphate. Sedoheptulose 1,7-bisphosphate <=> Glycerone phosphate + D-Erythrose 4-phosphate (R01829, EC 4.1.2.13). Catalysed by fructose-bisphosphate aldolase, class II: fba.
(9) From the product of step 7: D-Erythrose 4-phosphate + D-Fructose 6-phosphate => Sedoheptulose 7-phosphate + D-Glyceraldehyde 3-phosphate. Sedoheptulose 7-phosphate + D-Glyceraldehyde 3-phosphate <=> D-Erythrose 4-phosphate + D-Fructose 6-phosphate (R08575, EC 2.2.1.2). Catalysed by transaldolase: FFX45_03890.
(10) From the product of step 8: Sedoheptulose 1,7-bisphosphate => Sedoheptulose 7-phosphate. Sedoheptulose 1,7-bisphosphate + H2O <=> Sedoheptulose 7-phosphate + Orthophosphate (R01845, EC 3.1.3.11, 3.1.3.37). Catalysed by fructose-1,6-bisphosphatase II / sedoheptulose-1,7-bisphosphatase: glpX.
(11) Sedoheptulose 7-phosphate + D-Glyceraldehyde 3-phosphate <=> D-Ribose 5-phosphate + D-Xylulose 5-phosphate (R01641, EC 2.2.1.1). Catalysed by transketolase: tkt.
(12) D-Ribose 5-phosphate <=> D-Ribulose 5-phosphate (R01056, EC 5.3.1.6). Catalysed by ribose 5-phosphate isomerase A: rpiA (FFX45_10665).
(13) From the product of step 11: D-Xylulose 5-phosphate => D-Ribulose 5-phosphate. Reaction R01529.
(14) D-Ribulose 5-phosphate => D-Ribulose 1,5-bisphosphate. Reaction R01523.

Further reactions:
Phosphoenolpyruvate => Oxaloacetate. Orthophosphate + Oxaloacetate <=> H2O + Phosphoenolpyruvate + CO2 (R00345, EC 4.1.1.31). Catalysed by phosphoenolpyruvate carboxylase: FFX45_02945.
